2-Oxocarboxylic acid metabolism - Ensifer aridi
KEGG pathway eaw01210
Organism: Ensifer aridi (Prokaryotes > Bacteria > Alphaproteobacteria > Ensifer)
The steps and any description are KEGG's general ones. This genome's genes are matched to them by orthology.
Only part of this genome's gene assignments is listed here.
Class: Pathway map

Valine/isoleucine biosynthesis, pyruvate => valine / 2-oxobutanoate => isoleucine (module M00019, complete in this genome)
Step 1: Pyruvate => (S)-2-Acetolactate. (S)-2-Acetolactate + CO2 <=> 2 Pyruvate (R00226, EC 2.2.1.6). Catalysed by acetolactate synthase I/II/III large subunit: ACEP9W_19345; acetolactate synthase I/III small subunit: ilvN (ACEP9W_02780).
Step 2: (S)-2-Acetolactate <=> 3-Hydroxy-3-methyl-2-oxobutanoic acid (R05071, EC 1.1.1.86). Catalysed by ketol-acid reductoisomerase: ilvC (ACEP9W_02995).
Step 3: 3-Hydroxy-3-methyl-2-oxobutanoic acid => (R)-2,3-Dihydroxy-3-methylbutanoate. (R)-2,3-Dihydroxy-3-methylbutanoate + NADP+ <=> 3-Hydroxy-3-methyl-2-oxobutanoic acid + NADPH + H+ (R04440, EC 1.1.1.86). Catalysed by ketol-acid reductoisomerase: ilvC.
  Alternative to steps 2-3: (S)-2-Acetolactate => (R)-2,3-Dihydroxy-3-methylbutanoate. (R)-2,3-Dihydroxy-3-methylbutanoate + NADP+ <=> (S)-2-Acetolactate + NADPH + H+ (R04439, EC 1.1.1.86). Catalysed by ketol-acid reductoisomerase: ilvC.
Step 4: (R)-2,3-Dihydroxy-3-methylbutanoate => 3-Methyl-2-oxobutanoic acid. (R)-2,3-Dihydroxy-3-methylbutanoate <=> 3-Methyl-2-oxobutanoic acid + H2O (R04441, EC 4.2.1.9). Catalysed by dihydroxy-acid dehydratase: ilvD (ACEP9W_16705).
Step 5: 3-Methyl-2-oxobutanoic acid <=> L-Valine. Reaction R01214.
Step 6: New starting compound: 2-Oxobutanoate => (S)-2-Aceto-2-hydroxybutanoate. Pyruvate + 2-Oxobutanoate <=> (S)-2-Aceto-2-hydroxybutanoate + CO2 (R08648, EC 2.2.1.6). Catalysed by acetolactate synthase I/II/III large subunit: ACEP9W_19345; acetolactate synthase I/III small subunit: ilvN.
Step 7: (S)-2-Aceto-2-hydroxybutanoate <=> (R)-3-Hydroxy-3-methyl-2-oxopentanoate (R05069, EC 1.1.1.86). Catalysed by ketol-acid reductoisomerase: ilvC.
Step 8: (R)-3-Hydroxy-3-methyl-2-oxopentanoate => (R)-2,3-Dihydroxy-3-methylpentanoate. (R)-2,3-Dihydroxy-3-methylpentanoate + NADP+ <=> (R)-3-Hydroxy-3-methyl-2-oxopentanoate + NADPH + H+ (R05068, EC 1.1.1.86). Catalysed by ketol-acid reductoisomerase: ilvC.
Step 9: (R)-2,3-Dihydroxy-3-methylpentanoate => (S)-3-Methyl-2-oxopentanoic acid. (R)-2,3-Dihydroxy-3-methylpentanoate <=> (S)-3-Methyl-2-oxopentanoic acid + H2O (R05070, EC 4.2.1.9). Catalysed by dihydroxy-acid dehydratase: ilvD.
Step 10: (S)-3-Methyl-2-oxopentanoic acid <=> L-Isoleucine. Reaction R02199.

Citrate cycle, first carbon oxidation, oxaloacetate => 2-oxoglutarate (module M00010, complete in this genome)
Step 1: Oxaloacetate + Acetyl-CoA => Citrate. Citrate + CoA <=> Acetyl-CoA + H2O + Oxaloacetate (R00351, EC 2.3.3.1). Catalysed by citrate synthase: gltA (ACEP9W_06305).
Step 2: Citrate => Isocitrate. Citrate <=> cis-Aconitate + H2O (R01325, EC 4.2.1.3). Catalysed by aconitate hydratase A / 2-methylisocitrate dehydratase: acnA (ACEP9W_14715). Then: Isocitrate <=> cis-Aconitate + H2O (R01900, EC 4.2.1.3). Catalysed by aconitate hydratase A / 2-methylisocitrate dehydratase: acnA. Alternatively: Citrate <=> Isocitrate (R01324, EC 4.2.1.3). Catalysed by aconitate hydratase A / 2-methylisocitrate dehydratase: acnA.
Step 3: Isocitrate => 2-Oxoglutarate. Reaction R01899 then R00268 or R00267 or R00709.

Leucine biosynthesis, 2-oxoisovalerate => 2-oxoisocaproate (module M00432, complete in this genome)
Step 1: 3-Methyl-2-oxobutanoic acid + Acetyl-CoA => alpha-Isopropylmalate. alpha-Isopropylmalate + CoA <=> Acetyl-CoA + 3-Methyl-2-oxobutanoic acid + H2O (R01213, EC 2.3.3.13). Catalysed by 2-isopropylmalate synthase: leuA (ACEP9W_01440), cimA (ACEP9W_08370).
Step 2: alpha-Isopropylmalate => (2R,3S)-3-Isopropylmalate. alpha-Isopropylmalate <=> 2-Isopropylmaleate + H2O (R03968, EC 4.2.1.33). Catalysed by 3-isopropylmalate/(R)-2-methylmalate dehydratase large subunit: leuC (ACEP9W_14785); 3-isopropylmalate/(R)-2-methylmalate dehydratase small subunit: leuD (ACEP9W_14920). Then: (2R,3S)-3-Isopropylmalate <=> 2-Isopropylmaleate + H2O (R04001, EC 4.2.1.33). Catalysed by 3-isopropylmalate/(R)-2-methylmalate dehydratase large subunit: leuC; 3-isopropylmalate/(R)-2-methylmalate dehydratase small subunit: leuD.
Step 3: (2R,3S)-3-Isopropylmalate => 4-Methyl-2-oxopentanoate. (2R,3S)-3-Isopropylmalate + NAD+ <=> (2S)-2-Isopropyl-3-oxosuccinate + NADH + H+ (R04426, EC 1.1.1.85). Catalysed by 3-isopropylmalate dehydrogenase: leuB (ACEP9W_14295). Then: 4-Methyl-2-oxopentanoate + CO2 <=> (2S)-2-Isopropyl-3-oxosuccinate (R01652). Non-enzymatic.

Isoleucine biosynthesis, pyruvate => 2-oxobutanoate (module M00535, partly present)
Step 1: Pyruvate => (R)-2-Methylmalate. Reaction R07399.
Step 2: (R)-2-Methylmalate => 2-Methylmaleate. (R)-2-Methylmalate <=> 2-Methylmaleate + H2O (R03896, EC 4.2.1.35). Catalysed by 3-isopropylmalate/(R)-2-methylmalate dehydratase large subunit: leuC; 3-isopropylmalate/(R)-2-methylmalate dehydratase small subunit: leuD.
Step 3: 2-Methylmaleate => D-erythro-3-Methylmalate. 2-Methylmaleate + H2O <=> D-erythro-3-Methylmalate (R03898, EC 4.2.1.35). Catalysed by 3-isopropylmalate/(R)-2-methylmalate dehydratase large subunit: leuC; 3-isopropylmalate/(R)-2-methylmalate dehydratase small subunit: leuD.
Step 4: D-erythro-3-Methylmalate => 2-Oxobutanoate. 2-Oxobutanoate + CO2 + NADH + H+ <=> D-erythro-3-Methylmalate + NAD+ (R00994, EC 1.1.1.85). Catalysed by 3-isopropylmalate dehydrogenase: leuB.

Further reactions
  N-Acetyl-L-glutamate => N-Acetyl-L-glutamate 5-phosphate. ATP + N-Acetyl-L-glutamate <=> ADP + N-Acetyl-L-glutamate 5-phosphate (R02649, EC 2.7.2.8). Catalysed by acetylglutamate kinase: argB (ACEP9W_11815).
  N-Acetyl-L-glutamate 5-phosphate => N-Acetyl-L-glutamate 5-semialdehyde. N-Acetyl-L-glutamate 5-semialdehyde + Orthophosphate + NADP+ <=> N-Acetyl-L-glutamate 5-phosphate + NADPH + H+ (R03443, EC 1.2.1.38). Catalysed by N-acetyl-gamma-glutamyl-phosphate reductase: argC (ACEP9W_07745).
  4-Phospho-L-aspartate => L-Aspartate 4-semialdehyde. L-Aspartate 4-semialdehyde + Orthophosphate + NADP+ <=> 4-Phospho-L-aspartate + NADPH + H+ (R02291, EC 1.2.1.11). Catalysed by aspartate-semialdehyde dehydrogenase: ACEP9W_14280.
  2-Oxoglutarate => Succinyl-CoA. 2-Oxoglutarate + CoA + NAD+ <=> Succinyl-CoA + CO2 + NADH + H+ (R08549, EC 1.2.1.105). Catalysed by dihydrolipoyl dehydrogenase: lpdA (ACEP9W_06590), lpdA (ACEP9W_15405), lpdA (ACEP9W_16165).
  2-Oxoadipate => Glutaryl-CoA. 2-Oxoadipate + CoA + NAD+ <=> Glutaryl-CoA + CO2 + NADH + H+ (R01933, EC 1.2.1.-). Catalysed by dihydrolipoyl dehydrogenase: lpdA.
  Pyruvate => Acetyl-CoA. Pyruvate + CoA + NAD+ <=> Acetyl-CoA + CO2 + NADH + H+ (R00209, EC 1.2.1.104). Catalysed by pyruvate dehydrogenase E1 component subunit alpha: pdhA (ACEP9W_06625); dihydrolipoyl dehydrogenase: lpdA.
  3-Methyl-2-oxobutanoic acid => 2-Methylpropanoyl-CoA. 3-Methyl-2-oxobutanoic acid + CoA + NAD+ <=> 2-Methylpropanoyl-CoA + CO2 + NADH + H+ (R01210, EC 1.2.1.25). Catalysed by 2-oxoisovalerate dehydrogenase E1 component subunit alpha: ACEP9W_16180; dihydrolipoyl dehydrogenase: lpdA.
  (S)-3-Methyl-2-oxopentanoic acid => (S)-2-Methylbutanoyl-CoA. (S)-3-Methyl-2-oxopentanoic acid + CoA + NAD+ <=> (S)-2-Methylbutanoyl-CoA + CO2 + NADH + H+ (R03171, EC 1.2.1.25). Catalysed by 2-oxoisovalerate dehydrogenase E1 component subunit alpha: ACEP9W_16180; dihydrolipoyl dehydrogenase: lpdA.
  alpha-Isopropylmalate => (2R,3S)-3-Isopropylmalate. (2R,3S)-3-Isopropylmalate <=> alpha-Isopropylmalate (R10170, EC 4.2.1.33). Catalysed by 3-isopropylmalate/(R)-2-methylmalate dehydratase large subunit: leuC; 3-isopropylmalate/(R)-2-methylmalate dehydratase small subunit: leuD.
  (2R,3S)-3-Isopropylmalate => 4-Methyl-2-oxopentanoate. (2R,3S)-3-Isopropylmalate + NAD+ <=> 4-Methyl-2-oxopentanoate + CO2 + NADH + H+ (R10052, EC 1.1.1.85). Catalysed by 3-isopropylmalate dehydrogenase: leuB.
  4-Methyl-2-oxopentanoate => 3-Methylbutanoyl-CoA. 4-Methyl-2-oxopentanoate + CoA + NAD+ <=> 3-Methylbutanoyl-CoA + CO2 + NADH + H+ (R01651, EC 1.2.1.25). Catalysed by 2-oxoisovalerate dehydrogenase E1 component subunit alpha: ACEP9W_16180; dihydrolipoyl dehydrogenase: lpdA.
  2-(2'-Methylthio)ethylmalic acid <=> 3-(2'-Methylthio)ethylmalic acid (R08620, EC 4.2.1.170). Catalysed by 3-isopropylmalate/(R)-2-methylmalate dehydratase large subunit: leuC.
  2-(3'-Methylthio)propylmalic acid <=> 3-(3'-Methylthio)propylmalic acid (R08624, EC 4.2.1.170). Catalysed by 3-isopropylmalate/(R)-2-methylmalate dehydratase large subunit: leuC.
  2-(4'-Methylthio)butylmalic acid <=> 3-(4'-Methylthio)butylmalic acid (R08628, EC 4.2.1.170). Catalysed by 3-isopropylmalate/(R)-2-methylmalate dehydratase large subunit: leuC.
  2-(5'-Methylthio)pentylmalic acid <=> 3-(5'-Methylthio)pentylmalic acid (R08634, EC 4.2.1.170). Catalysed by 3-isopropylmalate/(R)-2-methylmalate dehydratase large subunit: leuC.
  2-(6'-Methylthio)hexylmalic acid <=> 3-(6'-Methylthio)hexylmalic acid (R08641, EC 4.2.1.170). Catalysed by 3-isopropylmalate/(R)-2-methylmalate dehydratase large subunit: leuC.
  2-(7'-Methylthio)heptylmalic acid <=> 3-(7'-Methylthio)heptylmalic acid (R08645, EC 4.2.1.170). Catalysed by 3-isopropylmalate/(R)-2-methylmalate dehydratase large subunit: leuC.

Modules complete in this genome
  Valine/isoleucine biosynthesis, pyruvate => valine / 2-oxobutanoate => isoleucine (M00019)
  Ornithine biosynthesis, glutamate => ornithine (M00028)
  Citrate cycle, first carbon oxidation, oxaloacetate => 2-oxoglutarate (M00010)
  Citrate cycle, second carbon oxidation, 2-oxoglutarate => oxaloacetate (M00011)
  Leucine biosynthesis, 2-oxoisovalerate => 2-oxoisocaproate (M00432)
